One subsystem of AGORA2 Anaerostipes nov ERR2221209, a genome-scale metabolic model of Anaerostipes nov ERR2221209, version 2.01: 25 reactions and 12 genes.

1. Cobinamide adenyltransferase, EC 2.5.1.17
   ATP + Cobinamide + H+ ⇌ Adenosyl cobinamide + triphosphate(5-)  (cytosol)
   Genes: ERR2221209.contigs.RAST.CDS.2685

2. Adenosyl cobinamide kinase, EC 2.7.1.156
   Adenosyl cobinamide + ATP → Adenosyl cobinamide phosphate + ADP + H+  (cytosol)
   Genes: ERR2221209.contigs.RAST.CDS.754

3. Adenosyl cobinamide phosphate guanyltransferase, EC 2.7.1.156
   Adenosyl cobinamide phosphate + GTP + H+ → Adenosine-GDP-cobinamide + Diphosphate  (cytosol)
   Genes: ERR2221209.contigs.RAST.CDS.754

4. Adenosylcobalamin 5-phosphate synthase, EC 3.1.3.73
   Adenosine-GDP-cobinamide + N1-(alpha-D-ribosyl)-5,6-dimethylbenzimidazole → Adenosylcobalamin + GMP + H+  (cytosol)
   Genes: ERR2221209.contigs.RAST.CDS.753

5. Adenosyl cobinamide kinase (GTP), EC 2.7.1.156
   Adenosyl cobinamide + GTP → Adenosyl cobinamide phosphate + GDP + H+  (cytosol)
   Genes: ERR2221209.contigs.RAST.CDS.754

6. precorrin-8X methylmutase, EC 5.4.1.2
   cobalt-precorrin 8 ⇌ Cobyrinate  (cytosol)
   Genes: ERR2221209.contigs.RAST.CDS.747

7. Oxygen Independent coproporphyrinogen-III oxidase, EC 1.3.99.22
   2 S-Adenosyl-L-methionine + Coproporphyrinogen III → 2 CO2 + 2 5-Deoxyadenosine + 2 L-methionine + Protoporphyrinogen IX  (cytosol)

8. cob(I)yrinic acid a,c-diamide adenosyltransferase, EC 2.5.1.17
   ATP + Cob(I)yrinate a,c diamide + H+ → Adenosyl cobyrinate diamide + triphosphate(5-)  (cytosol)
   Genes: ERR2221209.contigs.RAST.CDS.2685

9. adenosylcobyric acid synthase (glutamine-hydrolysing), EC 6.3.5.10
   Adenosyl cobyrinate diamide + 4 ATP + 4 L-glutamine + 4 H2O → adenosyl-cobyric acid + 4 ADP + 4 L-glutamate + 4 H+ + 4 phosphate  (cytosol)
   Genes: ERR2221209.contigs.RAST.CDS.748

10. adenosylcobinamide-phosphate synthase, EC 6.3.1.10
   adenosyl-cobyric acid + 1-Aminopropan-2-ol + ATP → Adenosyl cobinamide + ADP + H+ + phosphate  (cytosol)
   Genes: ERR2221209.contigs.RAST.CDS.750

11. adenosylcobinamide-phosphate synthase, EC 6.3.1.10
   adenosyl-cobyric acid + D-1-Aminopropan-2-ol O-phosphate + ATP → Adenosyl cobinamide phosphate + ADP + H+ + phosphate  (cytosol)
   Genes: ERR2221209.contigs.RAST.CDS.750

12. precorrin-3B C17-methyltransferase, EC 2.1.1.131
   S-Adenosyl-L-methionine + Precorrin 3B → S-Adenosyl-L-homocysteine + 3 H+ + Precorrin 4  (cytosol)
   Genes: ERR2221209.contigs.RAST.CDS.758

13. S adenosyl L methionine precorrin 1 C methyltransferase
   S-Adenosyl-L-methionine + Precorrin 1 ⇌ S-Adenosyl-L-homocysteine + dihydrosirohydrochlorin  (cytosol)
   Genes: ERR2221209.contigs.RAST.CDS.2076

14. S adenosyl L methionine uroporphyrinogen III C methyltransferase
   S-Adenosyl-L-methionine + Uroporphyrinogen III ⇌ S-Adenosyl-L-homocysteine + H+ + Precorrin 1  (cytosol)
   Genes: ERR2221209.contigs.RAST.CDS.2076

15. precorrin-2 C20-methyltransferase, EC 2.1.1.130
   S-Adenosyl-L-methionine + dihydrosirohydrochlorin → S-Adenosyl-L-homocysteine + H+ + Precorrin 3 A  (cytosol)
   Genes: ERR2221209.contigs.RAST.CDS.761

16. sirohydrochlorin dehydrogenase (NAD), EC 1.3.1.76, 2.1.1.107
   dihydrosirohydrochlorin + NAD+ → H+ + NADH + sirohydrochlorin  (cytosol)

17. sirohydrochlorin cobaltochelatase, irreversible, EC 4.99.1.3
   Co2+ + sirohydrochlorin → cobalt-precorrin 2 + H+  (cytosol)
   Genes: ERR2221209.contigs.RAST.CDS.2071

18. precorrin-2 C20-methyltransferase, EC 2.1.1.130
   S-Adenosyl-L-methionine + cobalt-precorrin 2 → S-Adenosyl-L-homocysteine + cobalt-precorrin 3 + H+  (cytosol)
   Genes: ERR2221209.contigs.RAST.CDS.761

19. precorrin-3B C17-methyltransferase, EC 2.1.1.131
   S-Adenosyl-L-methionine + cobalt-precorrin 3 → S-Adenosyl-L-homocysteine + cobalt-precorrin 4  (cytosol)
   Genes: ERR2221209.contigs.RAST.CDS.758

20. precorrin-4 C11-methyltransferase, EC 2.1.1.133
   S-Adenosyl-L-methionine + cobalt-precorrin 4 → S-Adenosyl-L-homocysteine + cobalt-precorrin 5 + H+  (cytosol)
   Genes: ERR2221209.contigs.RAST.CDS.760

21. sirohydrochlorin ferrochelatase, EC 2.1.1.107, 1.3.1.76, 4.99.1.4
   Fe2+ + sirohydrochlorin → 3 H+ + Siroheme  (cytosol)
   Genes: ERR2221209.contigs.RAST.CDS.2071

22. precorrin-4 C11-methyltransferase, EC 2.1.1.133
   S-Adenosyl-L-methionine + Precorrin 4 → S-Adenosyl-L-homocysteine + H+ + Precorrin 5  (cytosol)
   Genes: ERR2221209.contigs.RAST.CDS.760

23. precorrin-8X methylmutase, EC 5.4.1.2
   H+ + Precorrin 8 → Hydrogenobyrinate  (cytosol)
   Genes: ERR2221209.contigs.RAST.CDS.747

24. alpha-ribazole 5-phosphate phosphatase, EC 3.1.3.-
   N1-(5-Phospho-alpha-D-ribosyl)-5,6-dimethylbenzimidazole + H2O → phosphate + N1-(alpha-D-ribosyl)-5,6-dimethylbenzimidazole  (cytosol)

25. threonine-phosphate decarboxylase, EC 4.1.1.81
   H+ + L-Threonine O-3-phosphate → D-1-Aminopropan-2-ol O-phosphate + CO2  (cytosol)
   Genes: ERR2221209.contigs.RAST.CDS.749

Genes: ERR2221209.contigs.RAST.CDS.754, ERR2221209.contigs.RAST.CDS.750, ERR2221209.contigs.RAST.CDS.748, ERR2221209.contigs.RAST.CDS.753, ERR2221209.contigs.RAST.CDS.2685, ERR2221209.contigs.RAST.CDS.761, ERR2221209.contigs.RAST.CDS.758, ERR2221209.contigs.RAST.CDS.760, ERR2221209.contigs.RAST.CDS.747, ERR2221209.contigs.RAST.CDS.2076, ERR2221209.contigs.RAST.CDS.2071, ERR2221209.contigs.RAST.CDS.749

Subsystem: Vitamin B12 metabolism